KBase model GCF_000007605.1: Pyrimidine metabolism
Organism: Chlamydia caviae GPIC
25 reactions and 18 genes.
The model file names no subsystems; reactions are grouped by the subsystem or pathway that their identifiers have in BiGG, VMH, KEGG or MetaCyc, so a group may be only a fragment of its pathway.

- ATP + CMP + H+ ⇌ ADP + CDP in the cytosol. ATP:CMP phosphotransferase (EC 2.7.4.14, 2.7.4.25), encoded by CCA_RS00910. KEGG R00512.
- CDP + trdrd → H2O + dCDP + trdox in the cytosol. 2'-Deoxycytidine diphosphate:oxidized-thioredoxin 2'-oxidoreductase (EC 1.17.4.1), encoded by CCA_RS03905 or CCA_RS03910. KEGG R02024.
- ATP + dCDP ⇌ ADP + dCTP in the cytosol. ATP:dCDP phosphotransferase (EC 2.7.4.6), encoded by CCA_RS00640. KEGG R02326.
- H2O + H+ + dCTP → NH3 + dUTP in the cytosol. dCTP aminohydrolase (EC 3.5.4.13), encoded by CCA_RS02030. KEGG R02325.
- ATP + dUDP ⇌ ADP + dUTP in the cytosol. ATP:dUDP phosphotransferase (EC 2.7.4.6), encoded by CCA_RS00640. KEGG R02331.
- H2O + dUTP → PPi + 2 H+ + dUMP in the cytosol. dUTP nucleotidohydrolase (EC 3.6.1.19, 3.6.1.23), encoded by CCA_RS01750. KEGG R02100.
- H2O + dUMP → Phosphate + Deoxyuridine in the cytosol. 2'-Deoxyuridine 5'-monophosphate phosphohydrolase (EC 3.1.3.5), encoded by CCA_RS02625 and CCA_RS02620. KEGG R02102.
- 5-10-Methylenetetrahydrofolate + dUMP → dTMP + Dihydrofolate in the cytosol. 5,10-Methylenetetrahydrofolate:dUMP C-methyltransferase (EC 2.1.1.45), no gene assigned. KEGG R02101.
- ATP + H+ + dTMP ⇌ ADP + dTDP in the cytosol. ATP:dTMP phosphotransferase (EC 2.7.4.12, 2.7.4.13, 2.7.4.9), encoded by CCA_RS02555. KEGG R02094.
- ATP + dTDP ⇌ ADP + TTP in the cytosol. ATP:dTDP phosphotransferase (EC 2.7.4.6), encoded by CCA_RS00640. KEGG R02093.
- ATP + H+ + dCMP ⇌ ADP + dCDP in the cytosol. ATP:dCMP phosphotransferase (EC 2.7.4.14, 2.7.4.25), encoded by CCA_RS00910. KEGG R01665.
- NADPH + H+ + trdox ⇌ NADP + trdrd in the cytosol. NADPH:oxidized-thioredoxin oxidoreductase (EC 1.6.4.5, 1.8.1.9), encoded by CCA_RS02355. KEGG R02016.
- UDP + trdrd → H2O + dUDP + trdox in the cytosol. 2'-Deoxyuridine 5'-diphosphate:oxidized-thioredoxin 2'-oxidoreductase (EC 1.17.4.1), encoded by CCA_RS03905 or CCA_RS03910. KEGG R02018.
- ATP + CDP ⇌ ADP + CTP in the cytosol. ATP:CDP phosphotransferase (EC 2.7.4.6), encoded by CCA_RS00640. KEGG R00570.
- H2O + ATP + L-Glutamine + UTP ⇌ ADP + Phosphate + L-Glutamate + CTP + 2 H+ in the cytosol. UTP:L-glutamine amido-ligase (ADP-forming) (EC 6.3.4.2), encoded by CCA_RS03010. KEGG R00573.
- ATP + NH3 + UTP ⇌ ADP + Phosphate + CTP + 2 H+ in the cytosol. UTP:ammonia ligase(ADP-forming) (EC 6.3.4.2), encoded by CCA_RS03010. KEGG R00571.
- H2O + CTP + H+ → NH3 + UTP in the cytosol. CTP aminohydrolase (EC 3.5.4.13), encoded by CCA_RS02030. KEGG R00568.
- ATP + UDP ⇌ ADP + UTP in the cytosol. ATP:UDP phosphotransferase (EC 2.7.4.6), encoded by CCA_RS00640. KEGG R00156.
- ITP + Cytidine ⇌ CMP + H+ + IDP in the cytosol. ITP:cytidine 5'-phosphotransferase (EC 2.7.1.48), encoded by CCA_RS00910. KEGG R00962.
- Uracil + ribose-5-phosphate → H2O + Pseudouridine 5'-phosphate in the cytosol. uracil hydro-lyase (adding D-ribose 5-phosphate;pseudouridine-5'-phosphate-forming) (EC 3.2.-.-, 4.2.1.70), encoded by (CCA_RS00850 and CCA_RS02330) or (CCA_RS00125 and CCA_RS01970 and CCA_RS04540). KEGG R01055.
- H2O + UppppU → UTP + H+ + UMP in the cytosol. P1,P4-bis(5'-uridyl)-tetraphosphate uridylohydrolase (EC 3.6.1.17), encoded by CCA_RS01305. KEGG R00969.
- H+ + N-Carbamoyl-L-aspartate → H2O + S-Dihydroorotate in the cytosol. (S)-Dihydroorotate amidohydrolase (EC 3.5.2.3), no gene assigned. KEGG R01993.
- O2 + S-Dihydroorotate → H2O2 + Orotate in the cytosol. (S)-dihydroorotate:fumarate oxidoreductase (EC 1.3.3.1, 1.3.98.1), no gene assigned. KEGG R01867.
- PRPP + Orotate → PPi + H+ + Orotidylic acid in the cytosol. Orotidine-5'-phosphate:diphosphate phospho-alpha-D-ribosyl-transferase (EC 2.4.2.10), encoded by CCA_RS00700. KEGG R01870.
- H+ + Orotidylic acid → CO2 + UMP in the cytosol. orotidine-5'-phosphate carboxy-lyase (UMP-forming) (EC 4.1.1.23), no gene assigned. KEGG R00965.